43771.9 (emmamglass/PATHGENN): Phenylalanine metabolism
Organism: Corynebacterium urealyticum
8 reactions and 19 genes.
The model file names no subsystems; reactions are grouped by the subsystem or pathway that their identifiers have in BiGG, VMH, KEGG or MetaCyc, so a group may be only a fragment of its pathway.
Gene identifiers with a prefix, such as dex:HWD60_13890, appear to be sequence matches in KEGG and can belong to other species.

1. 2,3-Dehydroadipyl-Coa Hydratase, EC 4.2.1.17
   (3S)-3-Hydroxyadipyl-CoA ⇌ 5-Carboxy-2-pentenoyl-CoA + H2O  (cytosol)
   Genes: dex:HWD60_13890 or mcht:MCHIJ_42380 or cua:CU7111_0549 or cua:CU7111_1534 or mjd:JDM601_4056 or cur:cu1548 or cur:cu0178

2. N-Benzoylglycine amidohydrolase, EC 3.5.1.32
   Hippurate + H2O ⇌ Benzoate + Glycine  (cytosol)
   Genes: ppul:RO07_24840 or care:LT85_2499

3. 3-Hydroxyadipyl-Coa Dehydrogenase, EC 1.1.1.157, 1.1.1.35
   NAD + (3S)-3-Hydroxyadipyl-CoA ⇌ 3-Oxoadipyl-CoA + NADH + H+  (cytosol)
   Genes: cur:cu1346 or cur:cu0178

4. Succinyl-CoA:acetyl-CoA C-acyltransferase, EC 2.3.1.-, 2.3.1.16, 2.3.1.174
   Acetyl-CoA + Succinyl-CoA ⇌ 3-Oxoadipyl-CoA + CoA  (cytosol)

5. Phenylalanine Transaminase, EC 2.6.1.1, 2.6.1.5, 2.6.1.57
   L-Glutamate + Phenylpyruvate ⇌ 2-Oxoglutarate + L-Phenylalanine  (cytosol)
   Genes: cur:cu1175 or cur:cu1938

6. 2-phenylacetamide amidohydrolase, EC 3.5.1.4
   2-Phenylacetamide + H2O + H+ ⇌ NH3 + PACT  (cytosol)
   Genes: cur:cu0133 or lagg:B0E33_10030 or cur:cu1060

7. Phenylacetate-Coa Ligase, EC 6.2.1.30
   PACT + ATP + CoA → Phenylacetyl-CoA + PPi + AMP + 2 H+  (cytosol)
   Genes: dba:Dbac_1405 or dwd:DSCW_47150 or dalk:DSCA_28400

8. Phenylpropanoate:NAD+ delta2-oxidoreductase, EC 1.3.1.31
   (E)-Cinnamate + NADH + H+ ⇌ Phenylpropanoate + NAD  (cytosol)
   Genes: byl:A4V09_08560

Genes: dex:HWD60_13890, mcht:MCHIJ_42380, cua:CU7111_0549, cua:CU7111_1534, mjd:JDM601_4056, cur:cu1548, cur:cu0178, ppul:RO07_24840, care:LT85_2499, dba:Dbac_1405, dwd:DSCW_47150, dalk:DSCA_28400, cur:cu1346, cur:cu1175, cur:cu1938, cur:cu0133, lagg:B0E33_10030, cur:cu1060, byl:A4V09_08560